One subsystem of (bigg2-saur)-(iSB619).seqplus (SystemsBioinformatics/metadraft), a genome-scale metabolic model of an organism or community that the file does not name: 7 reactions and 10 genes.

reaction | equation | compartment | EC | gene rule | PMID
Mannitol transport via PEP:Pyr PTS | Phosphoenolpyruvate [cytosol] + D-Mannitol [extracellular space] -> Pyruvate [cytosol] + D-Mannitol 1-phosphate [cytosol] | several | - | SA_RS11250 and SA_RS11260 | -
D sorbitol dehydrogenase  D fructose producing | Nicotinamide adenine dinucleotide + D-Sorbitol <-> D-Fructose + H+ + Nicotinamide adenine dinucleotide - reduced | cytosol | 1.1.1.14, 1.1.1.15 | SA_RS01410 or SA_RS01420 | -
D-mannose transport via PEP:Pyr PTS | Phosphoenolpyruvate [cytosol] + D-Mannose [extracellular space] -> Pyruvate [cytosol] + D-Mannose 6-phosphate [cytosol] | several | - | SA_RS13955 | -
Mannose-6-phosphate isomerase | D-Mannose 6-phosphate <-> D-Fructose 6-phosphate | cytosol | 5.3.1.8 | SA_RS11170 or SA_RS13960 | -
Phosphomannomutase | D-Mannose 1-phosphate <-> D-Mannose 6-phosphate | cytosol | 5.4.2.8 | SA_RS13075 | -
D-fructose transport via PEP:Pyr PTS | D-Fructose [extracellular space] + Phosphoenolpyruvate [cytosol] -> D-Fructose 1-phosphate [cytosol] + Pyruvate [cytosol] | several | - | SA_RS03735 | -
Fructose-1-phosphate kinase | D-Fructose 1-phosphate + ATP -> ADP + H+ + D-Fructose 1,6-bisphosphate | cytosol | 2.7.1.56 | SA_RS03730 | -

Subsystem: Fructose and Mannose Metabolism